output_orthofinder_from_HS (PaulineGHG/aucomana), a genome-scale metabolic model of an organism or community that the file does not name: subsystems with one or two reactions (part 1 of 6)

1. 1-acyl-sn-glycerol-3-phosphate acyltransferase
   an acyl-[acyl-carrier protein] + a 1-acyl-sn-glycerol 3-phosphate -> a 1,2-diacyl-sn-glycerol 3-phosphate + a soluble [acyl-carrier protein]  (cytosol)
   Genes: EC042_3306
2. phosphatidate cytidylyltransferase
   H+ + CTP + a 1,2-diacyl-sn-glycerol 3-phosphate -> a CDP-diacylglycerol + diphosphate  (cytosol)
   Genes: EC042_0173
Subsystem: CDP-diacylglycerol biosynthesis III

1. 2-ketogluconate reductase
   2-keto-D-gluconate + NADPH + H+ -> D-gluconate + NADP+  (cytosol)
   Genes: EC042_3859
2. 2,5-didehydrogluconate reductase A
   2-keto-D-gluconate + NADP+ <-> H+ + NADPH + 2,5-didehydro-D-gluconate  (cytosol)
   Genes: (EC042_0200) or (EC042_3301)
Subsystem: ketogluconate metabolism

1. 2,5-didehydrogluconate reductase A
   2-keto-D-gluconate + NADP+ <-> H+ + NADPH + 2,5-didehydro-D-gluconate  (cytosol)
   Genes: (EC042_0200) or (EC042_3301)
2. quinoprotein glucose dehydrogenase
   a ubiquinone [cytosol] + D-glucopyranose [extracellular] -> an ubiquinol [cytosol] + D-glucono-1,5-lactone [extracellular]
   Genes: EC042_0123
Subsystem: L-ascorbate biosynthesis VI (engineered pathway)

1. malate dehydrogenase (oxaloacetate-decarboxylating)
   (S)-malate + NAD+ -> pyruvate + CO2 + NADH  (cytosol)
   Genes: EC042_1612
Subsystem: L-carnitine degradation III

1. malate dehydrogenase (oxaloacetate-decarboxylating)
   (S)-malate + NAD+ -> pyruvate + CO2 + NADH  (cytosol)
   Genes: EC042_1612
Subsystem: L-malate degradation II

1. NAD-dependent glycerol-3-phosphate dehydrogenase
   glycerone phosphate + NADH + H+ -> sn-glycerol 3-phosphate + NAD+  (cytosol)
   Genes: EC042_3918
2. glycerol-3-phosphate dehydrogenase
   an electron-transfer quinone + sn-glycerol 3-phosphate -> an electron-transfer quinol + glycerone phosphate  (cytosol)
   Genes: (EC042_2486) or (EC042_3686) or (EC042_2485) or (EC042_2484)
Subsystem: glycerol-3-phosphate shuttle

1. NAD-dependent glycerol-3-phosphate dehydrogenase
   glycerone phosphate + NADH + H+ -> sn-glycerol 3-phosphate + NAD+  (cytosol)
   Genes: EC042_3918
Subsystem: phosphatidate biosynthesis (yeast)

1. ferredoxin--NADP(+) reductase
   NADP+ + H+ + 2 a reduced ferredoxin [iron-sulfur] cluster <-> 2 an oxidized ferredoxin [iron-sulfur] cluster + NADPH  (extracellular)
   Genes: EC042_4298
Subsystem: photosynthesis light reactions

1. ferredoxin--NADP(+) reductase
   NADP+ + H+ + 2 a reduced ferredoxin [iron-sulfur] cluster <-> 2 an oxidized ferredoxin [iron-sulfur] cluster + NADPH  (extracellular)
   Genes: EC042_4298
Subsystem: NADPH to cytochrome c oxidase via plastocyanin

1. formate dehydrogenase H, alpha subunit, selenocysteine-containing
   formate + NAD+ <-> CO2 + NADH  (cytosol)
   Genes: (EC042_1608) or (EC042_1607) or (EC042_4266) or (EC042_1604) or (EC042_4267) or (EC042_4450) or (EC042_4268)
Subsystem: formate oxidation to CO2

1. formate dehydrogenase H, alpha subunit, selenocysteine-containing
   formate + NAD+ <-> CO2 + NADH  (cytosol)
   Genes: (EC042_1608) or (EC042_1607) or (EC042_4266) or (EC042_1604) or (EC042_4267) or (EC042_4450) or (EC042_4268)
Subsystem: oxalate degradation VI

1. formate dehydrogenase H, alpha subunit, selenocysteine-containing
   formate + NAD+ <-> CO2 + NADH  (cytosol)
   Genes: (EC042_1608) or (EC042_1607) or (EC042_4266) or (EC042_1604) or (EC042_4267) or (EC042_4450) or (EC042_4268)
Subsystem: oxalate degradation III

1. oxygen-insensitive NAD(P)H nitroreductase
   a 6,7-dihydropteridine + NAD(P)H + H+ -> a 5,6,7,8-tetrahydropteridine + NAD(P)+  (cytosol)
   Genes: EC042_0612
Subsystem: tetrahydropteridine recycling

1. cytochrome c-type protein napC
   nitrate + 2 a reduced [NapC protein] + 2 H+ -> H2O + 2 an oxidized [NapC protein] + nitrite  (extracellular)
   Genes: (EC042_1594) or (EC042_1072) or (EC042_1282) or (EC042_2444) or (EC042_2447) or (EC042_1597) or (EC042_1596) or (EC042_2443) or (EC042_1283) or (EC042_1285)
2. formate-dependent cytochrome c nitrite reductase, c552 subunit
   nitrite + 8 H+ + 6 a reduced c-type cytochrome -> ammonium + 2 H2O + 6 an oxidized c-type cytochrome  (extracellular)
   Genes: (EC042_4443) or (EC042_4441) or (EC042_4442)
Subsystem: nitrate reduction IV (dissimilatory)

1. phosphoadenosine phosphosulfate reductase
   3'-phosphoadenylyl-sulfate + a reduced thioredoxin -> adenosine 3',5'-bisphosphate + an oxidized thioredoxin + sulfite + 2 H+  (cytosol)
   Genes: EC042_2957
2. sulfite reductase
   sulfite + 3 NADPH + 5 H+ -> hydrogen sulfide + 3 H2O + 3 NADP+  (cytosol)
   Genes: (EC042_2958) or (EC042_2959)
Subsystem: assimilatory sulfate reduction I

1. 1-phosphofructokinase
   ATP + β-D-fructofuranose 1-phosphate -> H+ + ADP + β-D-fructose 1,6-bisphosphate  (cytosol)
   Genes: EC042_2401
Subsystem: fructose degradation

1. 3-methyl-2-oxobutanoate hydroxymethyltransferase
   5,10-methylene-tetrahydromethanopterin + 3-methyl-2-oxobutanoate + H2O -> 2-dehydropantoate + tetrahydromethanopterin  (cytosol)
   Genes: EC042_0135
2. 2-dehydropantoate 2-reductase
   H+ + 2-dehydropantoate + NADPH -> (R)-pantoate + NADP+  (cytosol)
   Genes: EC042_0463
Subsystem: phosphopantothenate biosynthesis III (archaebacteria)

1. 3-demethylubiquinone-9 3-O-methyltransferase
   S-adenosyl-L-methionine + 3-demethylubiquinol-9 -> H+ + ubiquinol-9 + S-adenosyl-L-homocysteine  (cytosol)
   Genes: EC042_2472
2. 4-hydroxybenzoate polyprenyl transferase
   all-trans-nonaprenyl diphosphate + 4-Hydroxybenzoate -> 4-hydroxy-3-nonaprenylbenzoate + diphosphate  (cytosol)
   Genes: EC042_4409
Subsystem: ubiquinol-9 biosynthesis (eukaryotic)

1. cyclopropane-fatty-acyl-phospholipid synthase
   S-adenosyl-L-methionine + a [phospholipid] cis-olefinic fatty acid -> a [phospholipid] fatty acid containing cyclopropane + S-adenosyl-L-homocysteine + H+  (cytosol)
   Genes: EC042_1830
Subsystem: cyclopropane fatty acid (CFA) biosynthesis

1. 3-oxoacyl-[acyl-carrier-protein] synthase II
   a palmitoleoyl-[acp] + a malonyl-[acp] + H+ -> an (11Z)-3-oxooctadec-11-enoyl-[acp] + CO2 + a soluble [acyl-carrier protein]  (cytosol)
   Genes: EC042_1165
Subsystem: cis-vaccenate biosynthesis

1. undecaprenyldiphospho-muramoylpentapeptide beta-N-acetylglucosaminyltransferase
   decaprenyl-diphospho-N-acetylmuramoyl-pentapeptide + UDP-N-acetyl-α-D-glucosamine -> H+ + decaprenyl-pyrophosphoryl-(N-acetylglucosamine)-N-acetylmuramyl-(pentapeptide) + UDP  (cytosol)
   Genes: EC042_0091
2. peptidoglycan synthetase FtsI
   2 ditrans,octacis-undecaprenyldiphospho-[(N-acetyl-β-D-glucosaminyl)-(1,4)-]-N-acetyl-α-D-muramoyl-L-alanyl-γ-D-glutamyl-meso-2,6-diaminopimeloyl-D-alanyl-D-alanine -> di-trans,octa-cis-undecaprenyl diphosphate + ditrans,octacis-undecaprenyldiphospho-[(N-acetyl-β-D-glucosaminyl)-(1,4)-]-N-acetyl-α-D-muramoyl-L-alanyl-γ-D-glutamyl-meso-2,6-diaminopimeloyl-D-alanyl-D-alanine  (cytosol)
   Genes: (EC042_0085) or (EC042_0149)
Subsystem: peptidoglycan biosynthesis III (mycobacteria)

1. 4-hydroxybenzoate polyprenyl transferase
   all-trans-nonaprenyl diphosphate + 4-Hydroxybenzoate -> 4-hydroxy-3-nonaprenylbenzoate + diphosphate  (cytosol)
   Genes: EC042_4409
Subsystem: plastoquinol-9 biosynthesis II

1. glycerol dehydrogenase
   glycerol + NAD+ <-> H+ + dihydroxyacetone + NADH  (cytosol)
   Genes: EC042_4321
2. PTS-dependent dihydroxyacetone kinase
   phosphoenolpyruvate + dihydroxyacetone -> pyruvate + glycerone phosphate  (cytosol)
   Genes: EC042_1254
Subsystem: glycerol degradation V

1. nicotinamide-nucleotide adenylyltransferase
   H+ + β-nicotinamide D-ribonucleotide + ATP -> NAD+ + diphosphate  (cytosol)
   Genes: EC042_4887
Subsystem: NAD salvage pathway IV (from nicotinamide riboside)

1. nicotinamide-nucleotide adenylyltransferase
   H+ + β-nicotinamide D-ribonucleotide + ATP -> NAD+ + diphosphate  (cytosol)
   Genes: EC042_4887
Subsystem: NAD biosynthesis III (from nicotinamide)

1. triphosphoribosyl-dephospho-CoA synthase
   3'-dephospho-CoA + ATP -> 2'-(5''-triphospho-α-D-ribosyl)-3'-dephospho-CoA + adenine  (cytosol)
   Genes: EC042_0650
Subsystem: malonate decarboxylase activation

1. selenide, water dikinase
   H2O + selenide + ATP -> selenophosphate + phosphate + AMP  (cytosol)
   Genes: EC042_1930
2. seryl-tRNA synthetase
   a tRNAsec + L-serine + ATP -> an L-seryl-[tRNAsec] + diphosphate + AMP  (cytosol)
   Genes: EC042_0985
Subsystem: L-selenocysteine biosynthesis II (archaea and eukaryotes)

1. 3-dehydroquinate dehydratase, type I
   3-dehydroquinate <-> 3-dehydroshikimate + H2O  (cytosol)
   Genes: EC042_1860
Subsystem: quinate degradation I

1. 3-dehydroquinate dehydratase, type I
   3-dehydroquinate <-> 3-dehydroshikimate + H2O  (cytosol)
   Genes: EC042_1860
Subsystem: quinate degradation II

1. 3-dehydroquinate dehydratase, type I
   3-dehydroquinate <-> 3-dehydroshikimate + H2O  (cytosol)
   Genes: EC042_1860
Subsystem: gallate biosynthesis

1. 3-deoxy-7-phosphoheptulonate synthase, Tyr-sensitive
   H2O + phosphoenolpyruvate + D-erythrose 4-phosphate <-> 3-deoxy-D-arabino-heptulosonate 7-phosphate + phosphate  (cytosol)
   Genes: (EC042_2801) or (EC042_1871) or (EC042_0774)
2. 3-dehydroquinate synthase
   3-deoxy-D-arabino-heptulosonate 7-phosphate -> 3-dehydroquinate + phosphate  (cytosol)
   Genes: EC042_3650
Subsystem: 3-dehydroquinate biosynthesis I

1. 3-oxoadipate CoA-transferase, subunit A
   succinyl-CoA + 3-oxoadipate -> succinate + 3-oxoadipyl-CoA  (cytosol)
   Genes: EC042_2462
Subsystem: 3-oxoadipate degradation

1. acyl carrier protein phosphodiesterase
   all holo-acyl carrier proteins + H2O -> 4'-phosphopantetheine + all apo-acyl carrier proteins + H+  (cytosol)
   Genes: EC042_0437
2. 4'-phosphopantetheinyl transferase acpT
   all apo-acyl carrier proteins + coenzyme A -> adenosine 3',5'-bisphosphate + all holo-acyl carrier proteins + H+  (cytosol)
   Genes: (EC042_2767) or (EC042_3755)
Subsystem: acyl carrier protein metabolism

1. D-alanyl-D-alanine dipeptidase
   D-alanyl-D-alanine + H2O -> 2 D-alanine  (cytosol)
   Genes: EC042_1620
Subsystem: vancomycin resistance II

1. D-alanyl-D-alanine dipeptidase
   D-alanyl-D-alanine + H2O -> 2 D-alanine  (cytosol)
   Genes: EC042_1620
2. D-lactate dehydrogenase
   (R)-lactate + NAD+ <-> pyruvate + NADH + H+  (cytosol)
   Genes: (EC042_2366) or (EC042_1527)
Subsystem: vancomycin resistance I

1. 2,4-dihydroxyhept-2-ene-1,7-dioic acid aldolase
   (4S)-4-hydroxy-2-oxoheptanedioate -> succinate semialdehyde + pyruvate  (cytosol)
   Genes: EC042_2489
Subsystem: 4-hydroxyphenylacetate degradation

1. L-serine ammonia-lyase
   4-hydroxy-4-methyl-2-oxoglutarate <-> 2 pyruvate  (cytosol)
   Genes: EC042_3404
Subsystem: 4-hydroxy-4-methyl-L-glutamate biosynthesis

1. 2-dehydro-3-deoxyphosphogluconate aldolase/4-hydroxy-2-oxoglutarate aldolase
   (4R)-4-hydroxy-2-oxoglutarate <-> glyoxylate + pyruvate  (cytosol)
   Genes: EC042_2017
Subsystem: trans-4-hydroxy-L-proline degradation I

1. glutamine-fructose-6-phosphate transaminase (isomerizing)
   β-D-fructofuranose 6-phosphate + L-glutamine <-> D-glucosamine 6-phosphate + L-glutamate  (cytosol)
   Genes: EC042_4115
2. phosphoglucosamine mutase
   D-glucosamine 6-phosphate <-> α-D-glucosamine 1-phosphate  (cytosol)
   Genes: EC042_3467 and EC042_2275
Subsystem: CMP-legionaminate biosynthesis I

1. glucose-6-phosphate 1-dehydrogenase
   D-glucopyranose 6-phosphate + NADP+ -> 6-phospho D-glucono-1,5-lactone + NADPH + H+  (cytosol)
   Genes: EC042_2019
2. 6-phosphogluconolactonase
   6-phospho D-glucono-1,5-lactone + H2O -> H+ + D-gluconate 6-phosphate  (cytosol)
   Genes: EC042_0786
Subsystem: superpathway of glycolysis and the Entner-Doudoroff pathway

1. 8-amino-7-oxononanoate synthase
   H+ + L-alanine + pimeloyl-CoA -> CO2 + coenzyme A + (8S)-8-amino-7-oxononanoate  (cytosol)
   Genes: EC042_0859
Subsystem: 8-amino-7-oxononanoate biosynthesis III

1. molybdate ABC transporter, ATP-binding protein
   ATP [cytosol] + molybdate [extracellular] + H2O [cytosol] -> ADP [cytosol] + phosphate [cytosol] + molybdate [cytosol] + H+ [cytosol]
   Genes: EC042_0784
Subsystem: molybdenum cofactor biosynthesis

1. low-specificity L-threonine aldolase
   L-threonine <-> glycine + acetaldehyde  (cytosol)
   Genes: EC042_0962
2. acetaldehyde dehydrogenase
   acetaldehyde + coenzyme A + NAD+ <-> acetyl-CoA + NADH + H+  (cytosol)
   Genes: (EC042_0388) or (EC042_1294)
Subsystem: L-threonine degradation IV

1. acetaldehyde dehydrogenase
   acetaldehyde + coenzyme A + NAD+ <-> acetyl-CoA + NADH + H+  (cytosol)
   Genes: (EC042_0388) or (EC042_1294)
Subsystem: 2-aminoethylphosphonate degradation I

1. alcohol dehydrogenase, iron-containing
   ethanol + NAD+ <-> acetaldehyde + NADH + H+  (cytosol)
   Genes: (EC042_0393) or (EC042_0638) or (EC042_1294) or (EC042_3900)
2. acetaldehyde dehydrogenase
   acetaldehyde + coenzyme A + NAD+ <-> acetyl-CoA + NADH + H+  (cytosol)
   Genes: (EC042_0388) or (EC042_1294)
Subsystem: pyruvate fermentation to ethanol III

1. acetaldehyde dehydrogenase
   acetaldehyde + coenzyme A + NAD+ <-> acetyl-CoA + NADH + H+  (cytosol)
   Genes: (EC042_0388) or (EC042_1294)
Subsystem: sulfoacetaldehyde degradation IV

1. acetaldehyde dehydrogenase
   acetaldehyde + coenzyme A + NAD+ <-> acetyl-CoA + NADH + H+  (cytosol)
   Genes: (EC042_0388) or (EC042_1294)
Subsystem: triethylamine degradation

1. alcohol dehydrogenase, iron-containing
   ethanol + NAD+ <-> acetaldehyde + NADH + H+  (cytosol)
   Genes: (EC042_0393) or (EC042_0638) or (EC042_1294) or (EC042_3900)
2. acetaldehyde dehydrogenase
   acetaldehyde + coenzyme A + NAD+ <-> acetyl-CoA + NADH + H+  (cytosol)
   Genes: (EC042_0388) or (EC042_1294)
Subsystem: ethanol degradation I

1. deoxyribose-phosphate aldolase
   2-deoxy-D-ribose 5-phosphate <-> acetaldehyde + D-glyceraldehyde 3-phosphate  (cytosol)
   Genes: (EC042_4255) or (EC042_4878)
2. acetaldehyde dehydrogenase
   acetaldehyde + coenzyme A + NAD+ <-> acetyl-CoA + NADH + H+  (cytosol)
   Genes: (EC042_0388) or (EC042_1294)
Subsystem: 2-deoxy-D-ribose degradation I

1. acetate--CoA ligase
   coenzyme A + ATP + acetate -> acetyl-CoA + diphosphate + AMP  (cytosol)
   Genes: EC042_4440
Subsystem: cis-genanyl-CoA degradation

1. acetate--CoA ligase
   coenzyme A + ATP + acetate -> acetyl-CoA + diphosphate + AMP  (cytosol)
   Genes: EC042_4440
Subsystem: ethanol degradation III

1. acetate--CoA ligase
   coenzyme A + ATP + acetate -> acetyl-CoA + diphosphate + AMP  (cytosol)
   Genes: EC042_4440
Subsystem: acetate conversion to acetyl-CoA

1. acetate--CoA ligase
   coenzyme A + ATP + acetate -> acetyl-CoA + diphosphate + AMP  (cytosol)
   Genes: EC042_4440
2. catalase HPII
   ethanol + hydrogen peroxide -> 2 H2O + acetaldehyde  (cytosol)
   Genes: (EC042_1897) or (EC042_4318)
Subsystem: ethanol degradation IV

1. acetate--CoA ligase
   coenzyme A + ATP + acetate -> acetyl-CoA + diphosphate + AMP  (cytosol)
   Genes: EC042_4440
2. alcohol dehydrogenase, iron-containing
   ethanol + NAD+ <-> acetaldehyde + NADH + H+  (cytosol)
   Genes: (EC042_0393) or (EC042_0638) or (EC042_1294) or (EC042_3900)
Subsystem: ethanol degradation II

1. propionate kinase
   ATP + acetate <-> ADP + acetyl phosphate  (cytosol)
   Genes: (EC042_3407) or (EC042_2537)
2. phosphate acetyltransferase
   phosphate + acetyl-CoA <-> acetyl phosphate + coenzyme A  (cytosol)
   Genes: (EC042_2538) or (EC042_2657) or (EC042_2743)
Subsystem: acetate and ATP formation from acetyl-CoA I

1. propionate kinase
   ATP + acetate <-> ADP + acetyl phosphate  (cytosol)
   Genes: (EC042_3407) or (EC042_2537)
2. phosphate acetyltransferase
   phosphate + acetyl-CoA <-> acetyl phosphate + coenzyme A  (cytosol)
   Genes: (EC042_2538) or (EC042_2657) or (EC042_2743)
Subsystem: methanogenesis from acetate

1. propionate kinase
   ATP + acetate <-> ADP + acetyl phosphate  (cytosol)
   Genes: (EC042_3407) or (EC042_2537)
Subsystem: glycine degradation (Stickland reaction)

1. propionate kinase
   ATP + acetate <-> ADP + acetyl phosphate  (cytosol)
   Genes: (EC042_3407) or (EC042_2537)
2. phosphate acetyltransferase
   phosphate + acetyl-CoA <-> acetyl phosphate + coenzyme A  (cytosol)
   Genes: (EC042_2538) or (EC042_2657) or (EC042_2743)
Subsystem: gallate degradation III (anaerobic)

1. acetolactate synthase
   H+ + 2 pyruvate -> (S)-2-acetolactate + CO2  (cytosol)
   Genes: (EC042_4026) or (EC042_0080) or (EC042_4025) or (EC042_0079) or (EC042_4146) or (EC042_4147)
Subsystem: pyruvate fermentation to (R)-acetoin I

1. acetolactate synthase
   H+ + 2 pyruvate -> (S)-2-acetolactate + CO2  (cytosol)
   Genes: (EC042_4026) or (EC042_0080) or (EC042_4025) or (EC042_0079) or (EC042_4146) or (EC042_4147)
Subsystem: pyruvate fermentation to (R)-acetoin II

1. acetolactate synthase
   H+ + 2 pyruvate -> (S)-2-acetolactate + CO2  (cytosol)
   Genes: (EC042_4026) or (EC042_0080) or (EC042_4025) or (EC042_0079) or (EC042_4146) or (EC042_4147)
2. oxidoreductase UcpA
   diacetyl + NADH + H+ -> (S)-acetoin + NAD+  (cytosol)
   Genes: EC042_2635
Subsystem: pyruvate fermentation to (S)-acetoin

1. acetyl-CoA acetyltransferase
   2 acetyl-CoA <-> coenzyme A + acetoacetyl-CoA  (cytosol)
   Genes: (EC042_3042) or (EC042_4223) or (EC042_2465) or (EC042_2582)
2. fatty oxidation complex, alpha subunit FadJ
   (S)-3-hydroxybutanoyl-CoA + NAD+ <-> acetoacetyl-CoA + NADH + H+  (cytosol)
   Genes: (EC042_4224) or (EC042_2581)
Subsystem: 2-methylpropene degradation

1. acetyl-CoA acetyltransferase
   2 acetyl-CoA <-> coenzyme A + acetoacetyl-CoA  (cytosol)
   Genes: (EC042_3042) or (EC042_4223) or (EC042_2465) or (EC042_2582)
2. isopentenyl-diphosphate delta-isomerase, type 1
   isopentenyl diphosphate <-> prenyl diphosphate  (cytosol)
   Genes: EC042_3100
Subsystem: mevalonate pathway II (archaea)

1. acetyl-CoA acetyltransferase
   2 acetyl-CoA <-> coenzyme A + acetoacetyl-CoA  (cytosol)
   Genes: (EC042_3042) or (EC042_4223) or (EC042_2465) or (EC042_2582)
2. fatty oxidation complex, alpha subunit FadJ
   (S)-3-hydroxybutanoyl-CoA + NAD+ <-> acetoacetyl-CoA + NADH + H+  (cytosol)
   Genes: (EC042_4224) or (EC042_2581)
Subsystem: crotonate fermentation (to acetate and cyclohexane carboxylate)

1. acetyl-CoA acetyltransferase
   2 acetyl-CoA <-> coenzyme A + acetoacetyl-CoA  (cytosol)
   Genes: (EC042_3042) or (EC042_4223) or (EC042_2465) or (EC042_2582)
Subsystem: ethylmalonyl-CoA pathway

1. acetyl-CoA acetyltransferase
   2 acetyl-CoA <-> coenzyme A + acetoacetyl-CoA  (cytosol)
   Genes: (EC042_3042) or (EC042_4223) or (EC042_2465) or (EC042_2582)
2. fatty oxidation complex, alpha subunit FadJ
   (S)-3-hydroxybutanoyl-CoA + NAD+ <-> acetoacetyl-CoA + NADH + H+  (cytosol)
   Genes: (EC042_4224) or (EC042_2581)
Subsystem: (R)- and (S)-3-hydroxybutanoate biosynthesis (engineered)

1. acetyl-CoA acetyltransferase
   2 acetyl-CoA <-> coenzyme A + acetoacetyl-CoA  (cytosol)
   Genes: (EC042_3042) or (EC042_4223) or (EC042_2465) or (EC042_2582)
Subsystem: isopropanol biosynthesis (engineered)

1. acetyl-CoA acetyltransferase
   2 acetyl-CoA <-> coenzyme A + acetoacetyl-CoA  (cytosol)
   Genes: (EC042_3042) or (EC042_4223) or (EC042_2465) or (EC042_2582)
2. isopentenyl-diphosphate delta-isomerase, type 1
   isopentenyl diphosphate <-> prenyl diphosphate  (cytosol)
   Genes: EC042_3100
Subsystem: isoprene biosynthesis II (engineered)

1. acetyl-CoA acetyltransferase
   2 acetyl-CoA <-> coenzyme A + acetoacetyl-CoA  (cytosol)
   Genes: (EC042_3042) or (EC042_4223) or (EC042_2465) or (EC042_2582)
Subsystem: acetyl-CoA fermentation to butanoate

1. acetyl-CoA acetyltransferase
   2 acetyl-CoA <-> coenzyme A + acetoacetyl-CoA  (cytosol)
   Genes: (EC042_3042) or (EC042_4223) or (EC042_2465) or (EC042_2582)
Subsystem: pyruvate fermentation to acetone

1. acetyl-CoA acetyltransferase
   2 acetyl-CoA <-> coenzyme A + acetoacetyl-CoA  (cytosol)
   Genes: (EC042_3042) or (EC042_4223) or (EC042_2465) or (EC042_2582)
Subsystem: acetoacetate degradation (to acetyl CoA)

1. acetyl-CoA acetyltransferase
   2 acetyl-CoA <-> coenzyme A + acetoacetyl-CoA  (cytosol)
   Genes: (EC042_3042) or (EC042_4223) or (EC042_2465) or (EC042_2582)
2. isopentenyl-diphosphate delta-isomerase, type 1
   isopentenyl diphosphate <-> prenyl diphosphate  (cytosol)
   Genes: EC042_3100
Subsystem: mevalonate pathway III (archaea)

1. acetyl-CoA acetyltransferase
   2 acetyl-CoA <-> coenzyme A + acetoacetyl-CoA  (cytosol)
   Genes: (EC042_3042) or (EC042_4223) or (EC042_2465) or (EC042_2582)
2. isopentenyl-diphosphate delta-isomerase, type 1
   isopentenyl diphosphate <-> prenyl diphosphate  (cytosol)
   Genes: EC042_3100
Subsystem: mevalonate pathway IV (archaea)

1. acetyl-CoA acetyltransferase
   2 acetyl-CoA <-> coenzyme A + acetoacetyl-CoA  (cytosol)
   Genes: (EC042_3042) or (EC042_4223) or (EC042_2465) or (EC042_2582)
Subsystem: polyhydroxybutanoate biosynthesis

1. acetyl-CoA acetyltransferase
   2 acetyl-CoA <-> coenzyme A + acetoacetyl-CoA  (cytosol)
   Genes: (EC042_3042) or (EC042_4223) or (EC042_2465) or (EC042_2582)
2. glycerate kinase
   D-glycerate + ATP -> H+ + 2-phospho-D-glycerate + ADP  (cytosol)
   Genes: (EC042_0557) or (EC042_3414)
Subsystem: 2-deoxy-D-ribose degradation II

1. acetyl-CoA acetyltransferase
   2 acetyl-CoA <-> coenzyme A + acetoacetyl-CoA  (cytosol)
   Genes: (EC042_3042) or (EC042_4223) or (EC042_2465) or (EC042_2582)
2. fatty oxidation complex, alpha subunit FadJ
   (S)-3-hydroxybutanoyl-CoA + NAD+ <-> acetoacetyl-CoA + NADH + H+  (cytosol)
   Genes: (EC042_4224) or (EC042_2581)
Subsystem: pyruvate fermentation to butanoate

1. acetyl-CoA acetyltransferase
   2 acetyl-CoA <-> coenzyme A + acetoacetyl-CoA  (cytosol)
   Genes: (EC042_3042) or (EC042_4223) or (EC042_2465) or (EC042_2582)
2. 3-oxoadipate CoA-transferase
   succinyl-CoA + acetoacetate <-> succinate + acetoacetyl-CoA  (cytosol)
   Genes: (EC042_2462) or (EC042_2463)
Subsystem: ketolysis

1. acetyl-CoA acetyltransferase
   2 acetyl-CoA <-> coenzyme A + acetoacetyl-CoA  (cytosol)
   Genes: (EC042_3042) or (EC042_4223) or (EC042_2465) or (EC042_2582)
2. fatty oxidation complex, alpha subunit FadJ
   (S)-3-hydroxybutanoyl-CoA + NAD+ <-> acetoacetyl-CoA + NADH + H+  (cytosol)
   Genes: (EC042_4224) or (EC042_2581)
Subsystem: pyruvate fermentation to butanol II (engineered)

1. acetyl-CoA acetyltransferase
   2 acetyl-CoA <-> coenzyme A + acetoacetyl-CoA  (cytosol)
   Genes: (EC042_3042) or (EC042_4223) or (EC042_2465) or (EC042_2582)
2. fatty oxidation complex, alpha subunit FadJ
   (S)-3-hydroxybutanoyl-CoA + NAD+ <-> acetoacetyl-CoA + NADH + H+  (cytosol)
   Genes: (EC042_4224) or (EC042_2581)
Subsystem: glutaryl-CoA degradation

1. acetyl-CoA acetyltransferase
   2 acetyl-CoA <-> coenzyme A + acetoacetyl-CoA  (cytosol)
   Genes: (EC042_3042) or (EC042_4223) or (EC042_2465) or (EC042_2582)
Subsystem: ketogenesis

1. acetyl-CoA acetyltransferase
   2 acetyl-CoA <-> coenzyme A + acetoacetyl-CoA  (cytosol)
   Genes: (EC042_3042) or (EC042_4223) or (EC042_2465) or (EC042_2582)
2. isopentenyl-diphosphate delta-isomerase, type 1
   isopentenyl diphosphate <-> prenyl diphosphate  (cytosol)
   Genes: EC042_3100
Subsystem: mevalonate pathway I

1. acetyl-CoA acetyltransferase
   2 acetyl-CoA <-> coenzyme A + acetoacetyl-CoA  (cytosol)
   Genes: (EC042_3042) or (EC042_4223) or (EC042_2465) or (EC042_2582)
2. fatty oxidation complex, alpha subunit FadJ
   (S)-3-hydroxybutanoyl-CoA + NAD+ <-> acetoacetyl-CoA + NADH + H+  (cytosol)
   Genes: (EC042_4224) or (EC042_2581)
Subsystem: pyruvate fermentation to butanol I

1. acetyl-CoA acetyltransferase
   2 acetyl-CoA <-> coenzyme A + acetoacetyl-CoA  (cytosol)
   Genes: (EC042_3042) or (EC042_4223) or (EC042_2465) or (EC042_2582)
2. fatty oxidation complex, alpha subunit FadJ
   (S)-3-hydroxybutanoyl-CoA + NAD+ <-> acetoacetyl-CoA + NADH + H+  (cytosol)
   Genes: (EC042_4224) or (EC042_2581)
Subsystem: methyl tert-butyl ether degradation

1. acetyl-CoA carboxylase, biotin carboxylase
   ATP + acetyl-CoA + hydrogencarbonate -> ADP + phosphate + malonyl-CoA + H+  (cytosol)
   Genes: (EC042_3539) or (EC042_2557) or (EC042_0183) or (EC042_3538)
Subsystem: jadomycin biosynthesis

1. acetyl-CoA carboxylase, biotin carboxylase
   ATP + acetyl-CoA + hydrogencarbonate -> ADP + phosphate + malonyl-CoA + H+  (cytosol)
   Genes: (EC042_3539) or (EC042_2557) or (EC042_0183) or (EC042_3538)
2. malonyl CoA-acyl carrier protein transacylase
   malonyl-CoA + a soluble [acyl-carrier protein] -> coenzyme A + a malonyl-[acp]  (cytosol)
   Genes: EC042_1162
Subsystem: PWY66-429

1. acetyl-CoA carboxylase, biotin carboxylase
   ATP + acetyl-CoA + hydrogencarbonate -> ADP + phosphate + malonyl-CoA + H+  (cytosol)
   Genes: (EC042_3539) or (EC042_2557) or (EC042_0183) or (EC042_3538)
Subsystem: fatty acid biosynthesis initiation (type I)

1. periplasmic AppA protein
   H2O + a phosphate monoester -> an alcohol + phosphate  (cytosol)
   Genes: EC042_1065
Subsystem: phosphate acquisition

1. N-acetylneuraminate lyase
   N-acetylneuraminate <-> pyruvate + N-Acetyl-D-mannosamine  (cytosol)
   Genes: EC042_4655 and EC042_3509
Subsystem: N-acetylneuraminate and N-acetylmannosamine degradation II

1. N-acetylneuraminate lyase
   N-acetylneuraminate <-> pyruvate + N-Acetyl-D-mannosamine  (cytosol)
   Genes: EC042_4655 and EC042_3509
2. N-acetyl-D-mannosamine-6-phosphate epimerase
   N-acetyl-D-mannosamine 6-phosphate <-> N-acetyl-D-glucosamine 6-phosphate  (cytosol)
   Genes: EC042_3507
Subsystem: N-acetylneuraminate and N-acetylmannosamine degradation I

1. serine O-acetyltransferase
   L-serine + acetyl-CoA -> O-acetyl-L-serine + coenzyme A  (cytosol)
   Genes: EC042_3917
2. cysteine synthase A
   O-acetyl-L-serine + hydrogen sulfide -> L-cysteine + acetate + H+  (cytosol)
   Genes: (EC042_2718) or (EC042_2630) or (EC042_2623)
Subsystem: L-cysteine biosynthesis I

1. 2-acyl-glycerophospho-ethanolamine acyltransferase/acyl-acyl-carrier protein synthetase
   a long-chain fatty acid + a soluble [acyl-carrier protein] + ATP -> a long-chain fatty acyl-[acyl-carrier protein] + AMP + diphosphate  (cytosol)
   Genes: EC042_3034
Subsystem: alkane biosynthesis I

1. 2,3,4-saturated fatty acyl-CoA synthetase
   ATP + a 2,3,4-saturated fatty acid + coenzyme A -> a 2,3,4-saturated fatty acyl CoA + diphosphate + AMP  (cytosol)
   Genes: EC042_1970
2. beta-ketoadipyl CoA thiolase
   coenzyme A + a 2,3,4-saturated 3-oxoacyl-CoA -> a 2,3,4-saturated fatty acyl CoA + acetyl-CoA  (cytosol)
   Genes: (EC042_4223) or (EC042_2582)
Subsystem: fatty acid beta-oxidation (peroxisome, yeast)

1. aminodeoxychorismate synthase, component II
   chorismate + L-glutamine <-> 4-amino-4-deoxychorismate + L-glutamate  (cytosol)
   Genes: (EC042_1977) or (EC042_3623) or (EC042_3701)
2. aminodeoxychorismate lyase
   4-amino-4-deoxychorismate -> H+ + 4-aminobenzoate + pyruvate  (cytosol)
   Genes: EC042_1166
Subsystem: 4-aminobenzoate biosynthesis

1. aminodeoxychorismate lyase
   4-amino-4-deoxychorismate -> H+ + 4-aminobenzoate + pyruvate  (cytosol)
   Genes: EC042_1166
Subsystem: 4-aminobenzoate biosynthesis II

1. nonspecific ribonucleoside hydrolase RihC
   H2O + adenosine -> D-ribofuranose + adenine  (cytosol)
   Genes: EC042_0032
2. adenine phosphoribosyltransferase
   adenine + 5-phospho-α-D-ribose 1-diphosphate -> AMP + diphosphate  (cytosol)
   Genes: EC042_0507
Subsystem: adenine and adenosine salvage II

1. MTA/SAH nucleosidase
   S-adenosyl-L-homocysteine + H2O -> S-ribosyl-L-homocysteine + adenine  (cytosol)
   Genes: EC042_0159
2. S-Ribosylhomocysteinase (LuxS)
   S-ribosyl-L-homocysteine -> L-homocysteine + autoinducer 2  (cytosol)
   Genes: EC042_2884
Subsystem: autoinducer AI-2 biosynthesis I

1. MTA/SAH nucleosidase
   S-adenosyl-L-homocysteine + H2O -> S-ribosyl-L-homocysteine + adenine  (cytosol)
   Genes: EC042_0159
2. S-Ribosylhomocysteinase (LuxS)
   S-ribosyl-L-homocysteine -> L-homocysteine + autoinducer 2  (cytosol)
   Genes: EC042_2884
Subsystem: autoinducer AI-2 biosynthesis II (Vibrio)

1. purine nucleoside phosphorylase
   adenosine + phosphate <-> adenine + α-D-ribose-1-phosphate  (cytosol)
   Genes: EC042_4881
2. adenine phosphoribosyltransferase
   adenine + 5-phospho-α-D-ribose 1-diphosphate -> AMP + diphosphate  (cytosol)
   Genes: EC042_0507
Subsystem: adenine and adenosine salvage I

1. sulfate adenylyltransferase
   H+ + ATP + sulfate <-> adenosine 5'-phosphosulfate + diphosphate  (cytosol)
   Genes: (EC042_2946) or (EC042_2945)
2. adenylylsulfate kinase
   adenosine 5'-phosphosulfate + ATP -> H+ + 3'-phosphoadenylyl-sulfate + ADP  (cytosol)
   Genes: EC042_2944
Subsystem: sulfate activation for sulfonation

1. ubiquinone/menaquinone biosynthesis methyltransferase UbiE
   S-adenosyl-L-methionine + demethylmenaquinol-8 -> menaquinol-8 + H+ + S-adenosyl-L-homocysteine  (cytosol)
   Genes: EC042_4213
Subsystem: menaquinol-8 biosynthesis

1. ADP reductase
   ADP + a reduced thioredoxin -> dADP + an oxidized thioredoxin + H2O  (cytosol)
   Genes: (EC042_2873) or (EC042_2474) or (EC042_2874) or (EC042_2475) or (EC042_2982)
Subsystem: adenosine deoxyribonucleotides de novo biosynthesis

1. biodegradative arginine decarboxylase
   L-arginine + H+ -> agmatine + CO2  (cytosol)
   Genes: (EC042_3147) or (EC042_4483)
2. agmatinase
   H2O + agmatine -> urea + putrescine  (cytosol)
   Genes: (EC042_3146) or (EC042_3358A)
Subsystem: L-arginine degradation III (arginine decarboxylase/agmatinase pathway)

1. biodegradative arginine decarboxylase
   L-arginine + H+ -> agmatine + CO2  (cytosol)
   Genes: (EC042_3147) or (EC042_4483)
2. agmatinase
   H2O + agmatine -> urea + putrescine  (cytosol)
   Genes: (EC042_3146) or (EC042_3358A)
Subsystem: putrescine biosynthesis I

1. 2-amino-3-ketobutyrate coenzyme A ligase
   glycine + acetyl-CoA <-> L-2-amino-3-oxobutanoate + coenzyme A  (cytosol)
   Genes: EC042_3927
2. L-threonine 3-dehydrogenase
   L-threonine + NAD+ -> L-2-amino-3-oxobutanoate + NADH + H+  (cytosol)
   Genes: EC042_3926
Subsystem: L-threonine degradation II

1. alanine racemase
   L-alanine <-> D-alanine  (cytosol)
   Genes: (EC042_1239) or (EC042_4421)
Subsystem: PWY-8072

1. alanine racemase
   L-alanine <-> D-alanine  (cytosol)
   Genes: (EC042_1239) or (EC042_4421)
Subsystem: ansatrienin biosynthesis

1. alanine racemase
   L-alanine <-> D-alanine  (cytosol)
   Genes: (EC042_1239) or (EC042_4421)
Subsystem: L-alanine degradation I

1. alcohol dehydrogenase, iron-containing
   ethanol + NAD+ <-> acetaldehyde + NADH + H+  (cytosol)
   Genes: (EC042_0393) or (EC042_0638) or (EC042_1294) or (EC042_3900)
Subsystem: pyruvate fermentation to ethanol II

1. alcohol dehydrogenase, iron-containing
   ethanol + NAD+ <-> acetaldehyde + NADH + H+  (cytosol)
   Genes: (EC042_0393) or (EC042_0638) or (EC042_1294) or (EC042_3900)
Subsystem: acetaldehyde biosynthesis I

1. cytoplasmic trehalase TreF
   α,α-trehalose + H2O -> β-D-glucopyranose + α-D-glucopyranose  (cytosol)
   Genes: (EC042_3814) or (EC042_1253)
2. galactose mutarotase
   α-D-glucopyranose <-> β-D-glucopyranose  (cytosol)
   Genes: EC042_0776
Subsystem: trehalose degradation VI (periplasmic)

1. allantoinase
   (S)-(+)-allantoin + H2O -> H+ + allantoate  (cytosol)
   Genes: EC042_0555
2. allantoate amidohydrolase
   2 H+ + allantoate + H2O -> (S)-ureidoglycine + ammonium + CO2  (cytosol)
   Genes: EC042_0559
Subsystem: allantoin degradation to ureidoglycolate II (ammonia producing)

1. allantoinase
   (S)-(+)-allantoin + H2O -> H+ + allantoate  (cytosol)
   Genes: EC042_0555
Subsystem: allantoin degradation to ureidoglycolate I (urea producing)

1. alpha-galactosidase
   melibiose + H2O -> Galactose + D-glucopyranose  (cytosol)
   Genes: EC042_4485
Subsystem: melibiose degradation

1. gamma-glutamyl-gamma-aminobutyraldehyde dehydrogenase
   4-aminobutanal + NAD+ + H2O -> 4-aminobutanoate + NADH + 2 H+  (cytosol)
   Genes: EC042_1428
Subsystem: putrescine degradation IV

1. gamma-glutamyl-gamma-aminobutyraldehyde dehydrogenase
   4-aminobutanal + NAD+ + H2O -> 4-aminobutanoate + NADH + 2 H+  (cytosol)
   Genes: EC042_1428
Subsystem: putrescine degradation V

1. putrescine aminotransferase
   putrescine + 2-oxoglutarate <-> 4-aminobutanal + L-glutamate  (cytosol)
   Genes: EC042_3366
2. gamma-glutamyl-gamma-aminobutyraldehyde dehydrogenase
   4-aminobutanal + NAD+ + H2O -> 4-aminobutanoate + NADH + 2 H+  (cytosol)
   Genes: EC042_1428
Subsystem: putrescine degradation I